# De Novo Triacylglycerol Biosynthesis TG(22:0/18:3(6Z,9Z,12Z)/22:6(4Z,7Z,10Z,13Z,16Z,19Z)) (PW171364)

Organism: Rattus norvegicus
Category: Metabolic
Propagated by homology from PW020726

## Reactions among these elements
1. Dihydroxyacetone phosphate + NADH => Glycerol 3-phosphate + NAD; enzyme: Glycerol-3-phosphate dehydrogenase [NAD(+)], cytoplasmic
2. Docosanoyl-CoA + Glycerol 3-phosphate => Coenzyme A + LysoPA(22:0/0:0); enzyme: Glycerol-3-phosphate acyltransferase (Gpat2)
3. LysoPA(22:0/0:0) + γ-Linolenoyl-CoA => Coenzyme A + PA(22:0/18:3(6Z,9Z,12Z)); enzyme: 1-Acyl-sn-glycerol-3-phosphate acyltransferase
4. PA(22:0/18:3(6Z,9Z,12Z)) + Water => DG(22:0/18:3(6Z,9Z,12Z)/0:0) + Phosphate; enzyme: Phosphatidate phosphatase
5. DG(22:0/18:3(6Z,9Z,12Z)/0:0) + Docosahexaenoyl-CoA => TG(22:0/18:3(6Z,9Z,12Z)/22:6(4Z,7Z,10Z,13Z,16Z,19Z)) + Coenzyme A; enzyme: Diacylglycerol O-acyltransferase

## Proteins
Glycerol-3-phosphate dehydrogenase [NAD(+)], cytoplasmic (Gpd1, Q5I0F4)

## Metabolites
Coenzyme A; DG(22:0/18:3(6Z,9Z,12Z)/0:0); Dihydroxyacetone phosphate; Docosahexaenoyl-CoA; Docosanoyl-CoA; Glycerol 3-phosphate; Hydrogen Ion; LysoPA(22:0/0:0); NAD; NADH; PA(22:0/18:3(6Z,9Z,12Z)); Phosphate; TG(22:0/18:3(6Z,9Z,12Z)/22:6(4Z,7Z,10Z,13Z,16Z,19Z)); Water; γ-Linolenoyl-CoA

## Description
A triglyceride (TG, triacylglycerol, TAG, or triacylglyceride) is an ester derived from glycerol and three fatty acids. Triglycerides are the main constituents of body fat in humans and other animals, as well as vegetable fat. They are also present in the blood to enable the bidirectional transference of adipose fat and blood glucose from the liver, and are a major component of human skin oils. (Wikipedia) De novo biosynthesis of triglycerides is also known as the phosphatidic acid pathway, and it is mainly associated with the liver and adipose tissue. All membrane-localized enzymes are coloured dark green in the image. First, dihydroxyacetone phosphate (or glycerone phosphate) from glycolysis is used by the cytosolic enzyme glycerol-3-phosphate dehydrogenase [NAD(+)] to synthesize sn-glycerol 3-phosphate. Second, the mitochondrial outer membrane enzyme glycerol-3-phosphate acyltransferase esterifies an acyl-group to the sn-1 position of sn-glycerol 3-phosphate to form 1-acyl-sn-glycerol 3-phosphate (lysophosphatidic acid or LPA). The next three steps are localized to the endoplasmic reticulum membrane. The enzyme 1-acyl-sn-glycerol-3-phosphate acyltransferase converts LPA into phosphatidic acid (1,2-diacyl-sn-glycerol 3-phosphate) by esterifying an acyl-group to the sn-2 position of the glycerol backbone. Next, magnesium-dependent phosphatidate phosphatase catalyzes the conversion of phosphatidic acid into diacylglycerol. Last, the enzyme diacylglycerol O-acyltransferase synthesizes triacylglycerol from diacylglycerol and a fatty acyl-CoA.